626937.26 (emmamglass/ProbioticsAndWomensHealth): Tryptophan metabolism
Organism: Christensenella minuta
9 reactions and 9 genes.
The model file names no subsystems; reactions are grouped by the subsystem or pathway that their identifiers have in BiGG, VMH, KEGG or MetaCyc, so a group may be only a fragment of its pathway.
Identifiers like lagg:B0E33_10030 are KEGG genes, often of other species, which seem to stand in for this genome's matching genes.

- Indole-3-acetamide + H2O => Indoleacetate + NH3 in the cytosol. Indole Acetamide Hydrolase (EC 3.5.1.4), encoded by lagg:B0E33_10030 or vei:Veis_0353.
- 3-Indoleacetonitrile + 2 H2O <=> NH3 + Indoleacetate in the cytosol. 3-Indoleacetonitrile aminohydrolase (EC 3.5.5.1), encoded by gms:SOIL9_79060.
- Indoleacetaldehyde + H2O + NAD <=> NADH + 2 H+ + Indoleacetate in the cytosol. Indole-3-acetaldehyde:NAD+ oxidoreductase (EC 1.2.1.3), encoded by cmiu:B1H56_02515 or cmiu:B1H56_02180.
- 5-Hydroxy-N-formylkynurenine + H2O <=> 5-Hydroxykynurenine + Formate + H+ in the cytosol. Aryl-formylamine amidohydrolase (EC 3.5.1.9), encoded by slq:M495_18505 or cmiu:B1H56_06110 or cmiu:B1H56_09825 or cex:CSE_07170.
- N-Formylkynurenine + H2O <=> Formate + L-Kynurenine + H+ in the cytosol. Arylformamidase (EC 3.5.1.9), encoded by slq:M495_18505 or cmiu:B1H56_06110 or cmiu:B1H56_09825 or cex:CSE_07170.
- Formylanthranilate + H2O <=> Anthranilate + Formate + H+ in the cytosol. N-Formylanthranilate amidohydrolase (EC 3.5.1.9), encoded by slq:M495_18505 or cmiu:B1H56_06110 or cmiu:B1H56_09825 or cex:CSE_07170.
- L-Kynurenine + H2O => L-Alanine + H+ + Anthranilate in the cytosol. L-Kynurenine hydrolase (EC 3.7.1.3), no gene assigned.
- 5-Hydroxyindoleacetaldehyde + H2O + NAD <=> 5-Hydroxyindoleacetate + NADH + 2 H+ in the cytosol. 5-Hydroxyindoleacetaldehyde:NAD+ oxidoreductase (EC 1.2.1.3), encoded by cmiu:B1H56_02515 or cmiu:B1H56_02180.
- O2 + L-Tryptophan => N-Formylkynurenine in the cytosol. L-tryptophan:oxygen 2,3-oxidoreductase (decyclizing) (EC 1.13.11.11, 1.13.11.52), no gene assigned.